1947718.0 (lanl/friendlyNets): Pentose and glucuronate interconversions
Organism: Treponema sp. UBA3862
8 reactions and 7 genes.
The model file names no subsystems; reactions are grouped by the subsystem or pathway that their identifiers have in BiGG, VMH, KEGG or MetaCyc, so a group may be only a fragment of its pathway.

1. UDP-glucose:NAD+ 6-oxidoreductase (rxn00211_c0), EC 1.1.1.22
   2 NAD + UDP-glucose + H2O ⇌ 2 NADH + UDPglucuronate + 3 H+  (cytosol)
   Genes: MCR5171588.1 or MCR5171788.1

2. 5-Dehydro-4-deoxy-D-glucuronate ketol-isomerase (rxn03043_c0), EC 5.3.1.17
   5-Dehydro-4-deoxy-D-glucuronate ⇌ 2,5-Diketo-3-deoxy-D-gluconate  (cytosol)
   Genes: MCR5172905.1

3. 2-Dehydro-3-deoxy-D-gluconate:NAD+ 5-oxidoreductase (rxn01124_c0), EC 1.1.1.125, 1.1.1.127
   2-keto-3-deoxygluconate + NAD ⇌ NADH + H+ + 2,5-Diketo-3-deoxy-D-gluconate  (cytosol)
   Genes: MCR5172696.1

4. D-Galacturonate aldose-ketose-isomerase (rxn01457_c0), EC 5.3.1.12
   D-Galacturonate ⇌ D-Tagaturonate  (cytosol)
   Genes: MCR5172968.1

5. D-Altronate:NAD+ 3-oxidoreductase (rxn01857_c0), EC 1.1.1.58
   D-Altronate + NAD ⇌ NADH + H+ + D-Tagaturonate  (cytosol)
   Genes: MCR5172929.1

6. D-Galacturonate aldose-ketose-isomerase (rxn15293_c0), EC 5.3.1.12
   galacturonate ⇌ D-Tagaturonate  (cytosol)
   Genes: MCR5172968.1

7. D-altronate hydro-lyase (2-dehydro-3-deoxy-D-gluconate-forming) (rxn01122_c0), EC 4.2.1.7
   D-Altronate → H2O + 2-keto-3-deoxygluconate  (cytosol)
   Genes: MCR5172973.1

8. D-glucuronate aldose-ketose-isomerase (rxn01080_c0), EC 5.3.1.12
   Glucuronate ⇌ D-Fructuronate  (cytosol)
   Genes: MCR5172968.1

Genes: MCR5171588.1, MCR5171788.1, MCR5172905.1, MCR5172696.1, MCR5172968.1, MCR5172929.1, MCR5172973.1